Diaphorobacter-nitroreducens (paromita98/RECONSTRUCTION-OF-GENOME-SCALE-METABOLIC-MODEL): salinosporamide A biosynthesis
Organism: Diaphorobacter nitroreducens
12 reactions and 2 genes.

1. Adenosine:phosphate alpha-D-ribosyltransferase, EC 2.4.2.1
   Phosphate + Adenosine <=> Adenine + Ribose 1-phosphate  (cytosol)
   Genes: NZ_CP016278_1_1260045_1259230 or NZ_CP016278_1_556002_555688

2. Deoxyadenosine:orthophosphate ribosyltransferase, EC 2.4.2.1
   Phosphate + Deoxyadenosine <=> Adenine + deoxyribose-1-phosphate  (cytosol)
   Genes: NZ_CP016278_1_1260045_1259230 or NZ_CP016278_1_556002_555688

3. Deoxyguanosine:orthophosphate ribosyltransferase, EC 2.4.2.1
   Phosphate + Deoxyguanosine <=> Guanine + deoxyribose-1-phosphate  (cytosol)
   Genes: NZ_CP016278_1_1260045_1259230 or NZ_CP016278_1_556002_555688

4. guanosine:phosphate alpha-D-ribosyltransferase, EC 2.4.2.1
   Phosphate + Guanosine <=> Ribose 1-phosphate + Guanine  (cytosol)
   Genes: NZ_CP016278_1_1260045_1259230 or NZ_CP016278_1_556002_555688

5. inosine:phosphate alpha-D-ribosyltransferase, EC 2.4.2.1
   Phosphate + Inosine <=> Ribose 1-phosphate + HYXN  (cytosol)
   Genes: NZ_CP016278_1_1260045_1259230 or NZ_CP016278_1_556002_555688

6. Deoxyinosine:orthophosphate ribosyltransferase, EC 2.4.2.1
   Phosphate + Deoxyinosine <=> HYXN + deoxyribose-1-phosphate  (cytosol)
   Genes: NZ_CP016278_1_1260045_1259230 or NZ_CP016278_1_556002_555688

7. deoxyuridine:orthophosphate 2-deoxy-D-ribosyltransferase, EC 2.4.2.1
   Phosphate + Deoxyuridine <=> Uracil + deoxyribose-1-phosphate  (cytosol)
   Genes: NZ_CP016278_1_1260045_1259230 or NZ_CP016278_1_556002_555688

8. purine-nucleoside:phosphate ribosyltransferase, EC 2.4.2.1
   Phosphate + Nebularine <=> Ribose 1-phosphate + Purine  (cytosol)
   Genes: NZ_CP016278_1_1260045_1259230 or NZ_CP016278_1_556002_555688

9. Chorismate pyruvatemutase, EC 5.4.99.5
   Chorismate => Prephenate  (cytosol)

10. N-Ribosylnicotinamide:orthophosphate ribosyltransferase, EC 2.4.2.1
   Phosphate + N-Ribosylnicotinamide => H+ + Nicotinamide + Ribose 1-phosphate  (cytosol)
   Genes: NZ_CP016278_1_1260045_1259230 or NZ_CP016278_1_556002_555688

11. Nicotinate D-ribonucleoside:orthophosphate ribosyltransferase, EC 2.4.2.1
   Phosphate + Nicotinate D-ribonucleoside => H+ + Ribose 1-phosphate + Niacin  (cytosol)
   Genes: NZ_CP016278_1_1260045_1259230 or NZ_CP016278_1_556002_555688

12. Xanthosine:orthophosphate ribosyltransferase, EC 2.4.2.1
   Phosphate + Xanthosine => Ribose 1-phosphate + XAN  (cytosol)
   Genes: NZ_CP016278_1_1260045_1259230 or NZ_CP016278_1_556002_555688

Genes: NZ_CP016278_1_1260045_1259230, NZ_CP016278_1_556002_555688